Organism: Homo sapiens
Category: Metabolic

## Reactions and transport
1. NADH + Dihydroxyacetone phosphate + Hydrogen Ion => NAD + Glycerol 3-phosphate; catalysed by Glycerol-3-phosphate dehydrogenase [NAD(+)], cytoplasmic (GPD1)
2. Nervonoyl-CoA + Glycerol 3-phosphate => Coenzyme A + LPA(24:1(15Z)/0:0); catalysed by Glycerol-3-phosphate acyltransferase 1, mitochondrial (GPAM)
3. LPA(24:1(15Z)/0:0) + cis-Vaccenoyl-CoA => Coenzyme A + PA(24:1(15Z)/18:1(11Z)); catalysed by 1-acyl-sn-glycerol-3-phosphate acyltransferase alpha (AGPAT1)
4. Water + PA(24:1(15Z)/18:1(11Z)) => Phosphate + DG(24:1(15Z)/18:1(11Z)/0:0); catalysed by Phosphatidate phosphatase LPIN1 (LPIN1)
5. Docosadienoyl-CoA + DG(24:1(15Z)/18:1(11Z)/0:0) => Coenzyme A + TG(24:1(15Z)/18:1(11Z)/22:2(13Z,16Z)); catalysed by Diacylglycerol O-acyltransferase 1 (DGAT1)

## Linked pathways
Glycolysis via Dihydroxyacetone phosphate

## Proteins
Glycerol-3-phosphate acyltransferase 1, mitochondrial (GPAM, Q9HCL2); Glycerol-3-phosphate dehydrogenase [NAD(+)], cytoplasmic (GPD1, P21695); 1-acyl-sn-glycerol-3-phosphate acyltransferase alpha (AGPAT1, Q99943); Diacylglycerol O-acyltransferase 1 (DGAT1, O75907); Phosphatidate phosphatase LPIN1 (LPIN1, Q14693)

## Metabolites
Coenzyme A; DG(24:1(15Z)/18:1(11Z)/0:0); Dihydroxyacetone phosphate; Docosadienoyl-CoA; Glycerol 3-phosphate; Hydrogen Ion; LPA(24:1(15Z)/0:0); NAD; NADH; Nervonoyl-CoA; PA(24:1(15Z)/18:1(11Z)); Phosphate; TG(24:1(15Z)/18:1(11Z)/22:2(13Z,16Z)); Water; cis-Vaccenoyl-CoA

## Description
A triglyceride (TG, triacylglycerol, TAG, or triacylglyceride) is an ester derived from glycerol and three fatty acids. Triglycerides are the main constituents of body fat in humans and other animals, as well as vegetable fat. They are also present in the blood to enable the bidirectional transference of adipose fat and blood glucose from the liver, and are a major component of human skin oils. (Wikipedia) De novo biosynthesis of triglycerides is also known as the phosphatidic acid pathway, and it is mainly associated with the liver and adipose tissue. All membrane-localized enzymes are coloured dark green in the image. First, dihydroxyacetone phosphate (or glycerone phosphate) from glycolysis is used by the cytosolic enzyme glycerol-3-phosphate dehydrogenase [NAD(+)] to synthesize sn-glycerol 3-phosphate. Second, the mitochondrial outer membrane enzyme glycerol-3-phosphate acyltransferase esterifies an acyl-group to the sn-1 position of sn-glycerol 3-phosphate to form 1-acyl-sn-glycerol 3-phosphate (lysophosphatidic acid or LPA). The next three steps are localized to the endoplasmic reticulum membrane. The enzyme 1-acyl-sn-glycerol-3-phosphate acyltransferase converts LPA into phosphatidic acid (1,2-diacyl-sn-glycerol 3-phosphate) by esterifying an acyl-group to the sn-2 position of the glycerol backbone. Next, magnesium-dependent phosphatidate phosphatase catalyzes the conversion of phosphatidic acid into diacylglycerol. Last, the enzyme diacylglycerol O-acyltransferase synthesizes triacylglycerol from diacylglycerol and a fatty acyl-CoA.

## References
PMID 18238778, PMID 21873652, PMID 16214399, PMID 8944226, PMID 24549054, PMID 7772607, PMID 14702039, PMID 17974005

Pathway: De Novo Triacylglycerol Biosynthesis TG(24:1(15Z)/18:1(11Z)/22:2(13Z,16Z)) (SMP0023898, PW024773)